One subsystem of The Consensus Genome-Scale Metabolic Model of Yeast (hongzhonglu/digital_cell_course), a genome-scale metabolic model of Saccharomyces cerevisiae S288C: 9 reactions and 7 genes.

1. 2-Deoxy-D-glucose 6-phosphate phosphohydrolase, EC 3.1.3.68
   H2O + 2-deoxy-D-glucose 6-phosphate <=> phosphate + 2-deoxy-D-glucose  (cytoplasm)
   Genes: DOG2 [YHR043C] or DOG1 [YHR044C]
   Note: added after new annotation (PR #142)

2. urea hydro-lyase (cyanamide-forming), EC 4.2.1.69
   urea <=> H2O + Cyanamide  (cytoplasm)
   Genes: DDI3 [YFL061W] or DDI2 [YNL335W]
   Note: added after new annotation (PR #142)

3. 4-nitrophenyl phosphate phosphohydrolase, EC 3.1.3.41
   H2O + 4-nitrophenyl phosphate <=> H+ + phosphate + 4-nitrophenol  (cytoplasm)
   Genes: PHO13 [YDL236W]
   Note: added after new annotation (PR #142)

4. Probable amidase (EC 3.5.1.4)
   ammonium + Acrylic acid <=> H2O + Acrylamide  (cytoplasm)
   Genes: AMD2 [YDR242W]
   Note: added after new annotation (PR #142)

5. beta-glucosidase (methyl-alpha-D-glucoside), EC 3.2.1.21
   H2O + methyl alpha-D-glucopyranoside <=> D-glucose + methanol  (cytoplasm)
   Note: added after the Biolog update (PR #149); seed:rxn09978;methyl alpha-D-glucopyranoside_C Source | MetaNetX ID curated (PR #220)

6. arabinose reductase (D-arabinose)
   D-arabinose + H+ + NADPH => NADP(+) + D-arabinitol  (cytoplasm)
   Note: added after the Biolog update (PR #149); D-arabinose_C Source

7. D-arabinose 1-dehydrogenase (NADP), EC 1.1.1.117
   D-arabinose + NADP(+) => D-arabinono-1,4-lactone + H+ + NADPH  (cytoplasm)
   Genes: ARA1 [YBR149W]

8. Carboxylic ester hydrolases, EC 3.1.1.-, 3.1.1.2
   acetate + H+ + Hydroquinone => H2O + 4-hydroxyphenyl acetate  (cytoplasm)
   Note: metabolites observed in metabolomics data (PR #156)

9. 3-oxopropanoate carboxy-lyase, EC 4.1.1.-, 4.2.1.155
   H+ + 3-oxopropanoate => acetaldehyde + CO2  (cytoplasm)
   Note: metabolites observed in metabolomics data (PR #156)

Genes: ARA1, DOG2, DOG1, DDI3, DDI2, PHO13, AMD2

Subsystem: Alternate carbon metabolism